A KEGG organism pathway
Organism: Sphingomonas sp. gentR
The steps and any description are KEGG's general ones. This genome's genes are matched to them by orthology.
Only part of this genome's gene assignments is listed here.

Reactions
  Poly-beta-hydroxybutyrate <=> (R)-3-((R)-3-Hydroxybutanoyloxy)butanoate. Poly-beta-hydroxybutyrate + H2O <=> Poly[(R)-3-hydroxybutanoate]x + (R)-3-((R)-3-Hydroxybutanoyloxy)butanoate (R05118, EC 3.1.1.75). Catalysed by poly(3-hydroxybutyrate) depolymerase: phaZ (V3I01_12415).

This pathway is Butanoate metabolism - Sphingomonas sp. gentR.
KEGG pathway spge00650
Class: Metabolism > Carbohydrate metabolism
